One subsystem of HMR_ecModel (SysBioChalmers/EnzymeConstrained_humanModels), a genome-scale metabolic model of an organism or community that the file does not name: 23767 reactions (part 72 of 108).
The model file names no subsystems; reactions are grouped by the subsystem or pathway that their identifiers have in BiGG, VMH, KEGG or MetaCyc, so a group may be only a fragment of its pathway.

reaction | equation | compartment | EC | gene rule | PMID
(No8) | 1.46199e-05 prot_P30084 [extracellular] + pmet_HMR_6450 [mitochondria] -> 7-carboxy-gamma-tocotrienol [mitochondria] + AMP [mitochondria] + H2O2 [mitochondria] + NADH [mitochondria] + PPi [mitochondria] + propanoyl-CoA [mitochondria] | several | - | - | -
(No9) | 4.62963e-05 prot_Q6PCB7 [extracellular] + pmet_HMR_6450 [mitochondria] -> 7-carboxy-gamma-tocotrienol [mitochondria] + AMP [mitochondria] + H2O2 [mitochondria] + NADH [mitochondria] + PPi [mitochondria] + propanoyl-CoA [mitochondria] | several | - | - | -
(No10) | 1.41723e-06 prot_P51659 [extracellular] + pmet_HMR_6450 [mitochondria] -> 7-carboxy-gamma-tocotrienol [mitochondria] + AMP [mitochondria] + H2O2 [mitochondria] + NADH [mitochondria] + PPi [mitochondria] + propanoyl-CoA [mitochondria] | several | - | - | -
(No11) | 8.41751e-07 prot_Q14032 [extracellular] + pmet_HMR_6450 [mitochondria] -> 7-carboxy-gamma-tocotrienol [mitochondria] + AMP [mitochondria] + H2O2 [mitochondria] + NADH [mitochondria] + PPi [mitochondria] + propanoyl-CoA [mitochondria] | several | - | - | -
(No12) | 1.87688e-05 prot_P55084 [extracellular] + pmet_HMR_6450 [mitochondria] -> 7-carboxy-gamma-tocotrienol [mitochondria] + AMP [mitochondria] + H2O2 [mitochondria] + NADH [mitochondria] + PPi [mitochondria] + propanoyl-CoA [mitochondria] | several | - | - | -
(No13) | 1.52877e-07 prot_Q16836 [extracellular] + pmet_HMR_6450 [mitochondria] -> 7-carboxy-gamma-tocotrienol [mitochondria] + AMP [mitochondria] + H2O2 [mitochondria] + NADH [mitochondria] + PPi [mitochondria] + propanoyl-CoA [mitochondria] | several | - | - | -
(No14) | 0.00957854 prot_O14975 [extracellular] + pmet_HMR_6450 [mitochondria] -> 7-carboxy-gamma-tocotrienol [mitochondria] + AMP [mitochondria] + H2O2 [mitochondria] + NADH [mitochondria] + PPi [mitochondria] + propanoyl-CoA [mitochondria] | several | - | - | -
(No15) | 4.62963e-05 prot_Q5K4L6 [extracellular] + pmet_HMR_6450 [mitochondria] -> 7-carboxy-gamma-tocotrienol [mitochondria] + AMP [mitochondria] + H2O2 [mitochondria] + NADH [mitochondria] + PPi [mitochondria] + propanoyl-CoA [mitochondria] | several | - | - | -
(No16) | 4.62963e-05 prot_Q4L235 [extracellular] + pmet_HMR_6450 [mitochondria] -> 7-carboxy-gamma-tocotrienol [mitochondria] + AMP [mitochondria] + H2O2 [mitochondria] + NADH [mitochondria] + PPi [mitochondria] + propanoyl-CoA [mitochondria] | several | - | - | -
(No17) | 12.8601 prot_Q15067 [extracellular] + pmet_HMR_6450 [mitochondria] -> 7-carboxy-gamma-tocotrienol [mitochondria] + AMP [mitochondria] + H2O2 [mitochondria] + NADH [mitochondria] + PPi [mitochondria] + propanoyl-CoA [mitochondria] | several | - | - | -
(No18) | 4.62963e-05 prot_Q96CM8 [extracellular] + pmet_HMR_6450 [mitochondria] -> 7-carboxy-gamma-tocotrienol [mitochondria] + AMP [mitochondria] + H2O2 [mitochondria] + NADH [mitochondria] + PPi [mitochondria] + propanoyl-CoA [mitochondria] | several | - | - | -
(No19) | 4.62963e-05 prot_Q6P1M0 [extracellular] + pmet_HMR_6450 [mitochondria] -> 7-carboxy-gamma-tocotrienol [mitochondria] + AMP [mitochondria] + H2O2 [mitochondria] + NADH [mitochondria] + PPi [mitochondria] + propanoyl-CoA [mitochondria] | several | - | - | -
(No20) | 1.87688e-05 prot_P42765 [extracellular] + pmet_HMR_6450 [mitochondria] -> 7-carboxy-gamma-tocotrienol [mitochondria] + AMP [mitochondria] + H2O2 [mitochondria] + NADH [mitochondria] + PPi [mitochondria] + propanoyl-CoA [mitochondria] | several | - | - | -
(No21) | 4.62963e-05 prot_Q4G176 [extracellular] + pmet_HMR_6450 [mitochondria] -> 7-carboxy-gamma-tocotrienol [mitochondria] + AMP [mitochondria] + H2O2 [mitochondria] + NADH [mitochondria] + PPi [mitochondria] + propanoyl-CoA [mitochondria] | several | - | - | -
(No22) | 8.41751e-07 prot_Q8N9L9 [extracellular] + pmet_HMR_6450 [mitochondria] -> 7-carboxy-gamma-tocotrienol [mitochondria] + AMP [mitochondria] + H2O2 [mitochondria] + NADH [mitochondria] + PPi [mitochondria] + propanoyl-CoA [mitochondria] | several | - | - | -
(No23) | 8.41751e-07 prot_Q86TX2 [extracellular] + pmet_HMR_6450 [mitochondria] -> 7-carboxy-gamma-tocotrienol [mitochondria] + AMP [mitochondria] + H2O2 [mitochondria] + NADH [mitochondria] + PPi [mitochondria] + propanoyl-CoA [mitochondria] | several | - | - | -
(No24) | 4.56121e-06 prot_Q9UHK6 [extracellular] + pmet_HMR_6450 [mitochondria] -> 7-carboxy-gamma-tocotrienol [mitochondria] + AMP [mitochondria] + H2O2 [mitochondria] + NADH [mitochondria] + PPi [mitochondria] + propanoyl-CoA [mitochondria] | several | - | - | -
(No1) | 1.87688e-05 prot_P09110 [extracellular] + pmet_HMR_6451 [mitochondria] -> 5-carboxy-gamma-chromanol [mitochondria] + acetyl-CoA [mitochondria] + AMP [mitochondria] + H2O2 [mitochondria] + NADH [mitochondria] + PPi [mitochondria] | several | - | - | -
(No2) | 1.52877e-07 prot_Q99714 [extracellular] + pmet_HMR_6451 [mitochondria] -> 5-carboxy-gamma-chromanol [mitochondria] + acetyl-CoA [mitochondria] + AMP [mitochondria] + H2O2 [mitochondria] + NADH [mitochondria] + PPi [mitochondria] | several | - | - | -
(No3) | 2.38368e-06 prot_P40939 [extracellular] + pmet_HMR_6451 [mitochondria] -> 5-carboxy-gamma-chromanol [mitochondria] + acetyl-CoA [mitochondria] + AMP [mitochondria] + H2O2 [mitochondria] + NADH [mitochondria] + PPi [mitochondria] | several | - | - | -
(No4) | 12.8601 prot_O15254 [extracellular] + pmet_HMR_6451 [mitochondria] -> 5-carboxy-gamma-chromanol [mitochondria] + acetyl-CoA [mitochondria] + AMP [mitochondria] + H2O2 [mitochondria] + NADH [mitochondria] + PPi [mitochondria] | several | - | - | -
(No5) | 8.41751e-07 prot_O00154 [extracellular] + pmet_HMR_6451 [mitochondria] -> 5-carboxy-gamma-chromanol [mitochondria] + acetyl-CoA [mitochondria] + AMP [mitochondria] + H2O2 [mitochondria] + NADH [mitochondria] + PPi [mitochondria] | several | - | - | -
(No6) | 1.59642e-07 prot_O14734 [extracellular] + pmet_HMR_6451 [mitochondria] -> 5-carboxy-gamma-chromanol [mitochondria] + acetyl-CoA [mitochondria] + AMP [mitochondria] + H2O2 [mitochondria] + NADH [mitochondria] + PPi [mitochondria] | several | - | - | -
(No7) | 7.51009e-05 prot_Q16698 [extracellular] + pmet_HMR_6451 [mitochondria] -> 5-carboxy-gamma-chromanol [mitochondria] + acetyl-CoA [mitochondria] + AMP [mitochondria] + H2O2 [mitochondria] + NADH [mitochondria] + PPi [mitochondria] | several | - | - | -
(No8) | 8.41751e-07 prot_P49753 [extracellular] + pmet_HMR_6451 [mitochondria] -> 5-carboxy-gamma-chromanol [mitochondria] + acetyl-CoA [mitochondria] + AMP [mitochondria] + H2O2 [mitochondria] + NADH [mitochondria] + PPi [mitochondria] | several | - | - | -
(No9) | 1.46199e-05 prot_P30084 [extracellular] + pmet_HMR_6451 [mitochondria] -> 5-carboxy-gamma-chromanol [mitochondria] + acetyl-CoA [mitochondria] + AMP [mitochondria] + H2O2 [mitochondria] + NADH [mitochondria] + PPi [mitochondria] | several | - | - | -
(No10) | 4.62963e-05 prot_Q6PCB7 [extracellular] + pmet_HMR_6451 [mitochondria] -> 5-carboxy-gamma-chromanol [mitochondria] + acetyl-CoA [mitochondria] + AMP [mitochondria] + H2O2 [mitochondria] + NADH [mitochondria] + PPi [mitochondria] | several | - | - | -
(No11) | 1.41723e-06 prot_P51659 [extracellular] + pmet_HMR_6451 [mitochondria] -> 5-carboxy-gamma-chromanol [mitochondria] + acetyl-CoA [mitochondria] + AMP [mitochondria] + H2O2 [mitochondria] + NADH [mitochondria] + PPi [mitochondria] | several | - | - | -
(No12) | 8.41751e-07 prot_Q14032 [extracellular] + pmet_HMR_6451 [mitochondria] -> 5-carboxy-gamma-chromanol [mitochondria] + acetyl-CoA [mitochondria] + AMP [mitochondria] + H2O2 [mitochondria] + NADH [mitochondria] + PPi [mitochondria] | several | - | - | -
(No13) | 1.87688e-05 prot_P55084 [extracellular] + pmet_HMR_6451 [mitochondria] -> 5-carboxy-gamma-chromanol [mitochondria] + acetyl-CoA [mitochondria] + AMP [mitochondria] + H2O2 [mitochondria] + NADH [mitochondria] + PPi [mitochondria] | several | - | - | -
(No14) | 1.52877e-07 prot_Q16836 [extracellular] + pmet_HMR_6451 [mitochondria] -> 5-carboxy-gamma-chromanol [mitochondria] + acetyl-CoA [mitochondria] + AMP [mitochondria] + H2O2 [mitochondria] + NADH [mitochondria] + PPi [mitochondria] | several | - | - | -
(No15) | 0.00957854 prot_O14975 [extracellular] + pmet_HMR_6451 [mitochondria] -> 5-carboxy-gamma-chromanol [mitochondria] + acetyl-CoA [mitochondria] + AMP [mitochondria] + H2O2 [mitochondria] + NADH [mitochondria] + PPi [mitochondria] | several | - | - | -
(No16) | 4.62963e-05 prot_Q5K4L6 [extracellular] + pmet_HMR_6451 [mitochondria] -> 5-carboxy-gamma-chromanol [mitochondria] + acetyl-CoA [mitochondria] + AMP [mitochondria] + H2O2 [mitochondria] + NADH [mitochondria] + PPi [mitochondria] | several | - | - | -
(No17) | 4.62963e-05 prot_Q4L235 [extracellular] + pmet_HMR_6451 [mitochondria] -> 5-carboxy-gamma-chromanol [mitochondria] + acetyl-CoA [mitochondria] + AMP [mitochondria] + H2O2 [mitochondria] + NADH [mitochondria] + PPi [mitochondria] | several | - | - | -
(No18) | 12.8601 prot_Q15067 [extracellular] + pmet_HMR_6451 [mitochondria] -> 5-carboxy-gamma-chromanol [mitochondria] + acetyl-CoA [mitochondria] + AMP [mitochondria] + H2O2 [mitochondria] + NADH [mitochondria] + PPi [mitochondria] | several | - | - | -
(No19) | 4.62963e-05 prot_Q96CM8 [extracellular] + pmet_HMR_6451 [mitochondria] -> 5-carboxy-gamma-chromanol [mitochondria] + acetyl-CoA [mitochondria] + AMP [mitochondria] + H2O2 [mitochondria] + NADH [mitochondria] + PPi [mitochondria] | several | - | - | -
(No20) | 4.62963e-05 prot_Q6P1M0 [extracellular] + pmet_HMR_6451 [mitochondria] -> 5-carboxy-gamma-chromanol [mitochondria] + acetyl-CoA [mitochondria] + AMP [mitochondria] + H2O2 [mitochondria] + NADH [mitochondria] + PPi [mitochondria] | several | - | - | -
(No21) | 1.87688e-05 prot_P42765 [extracellular] + pmet_HMR_6451 [mitochondria] -> 5-carboxy-gamma-chromanol [mitochondria] + acetyl-CoA [mitochondria] + AMP [mitochondria] + H2O2 [mitochondria] + NADH [mitochondria] + PPi [mitochondria] | several | - | - | -
(No22) | 1.13379e-05 prot_P42126 [extracellular] + pmet_HMR_6451 [mitochondria] -> 5-carboxy-gamma-chromanol [mitochondria] + acetyl-CoA [mitochondria] + AMP [mitochondria] + H2O2 [mitochondria] + NADH [mitochondria] + PPi [mitochondria] | several | - | - | -
(No23) | 4.62963e-05 prot_Q4G176 [extracellular] + pmet_HMR_6451 [mitochondria] -> 5-carboxy-gamma-chromanol [mitochondria] + acetyl-CoA [mitochondria] + AMP [mitochondria] + H2O2 [mitochondria] + NADH [mitochondria] + PPi [mitochondria] | several | - | - | -
(No24) | 8.41751e-07 prot_Q8N9L9 [extracellular] + pmet_HMR_6451 [mitochondria] -> 5-carboxy-gamma-chromanol [mitochondria] + acetyl-CoA [mitochondria] + AMP [mitochondria] + H2O2 [mitochondria] + NADH [mitochondria] + PPi [mitochondria] | several | - | - | -
(No25) | 8.41751e-07 prot_Q86TX2 [extracellular] + pmet_HMR_6451 [mitochondria] -> 5-carboxy-gamma-chromanol [mitochondria] + acetyl-CoA [mitochondria] + AMP [mitochondria] + H2O2 [mitochondria] + NADH [mitochondria] + PPi [mitochondria] | several | - | - | -
(No26) | 1.13379e-05 prot_O75521 [extracellular] + pmet_HMR_6451 [mitochondria] -> 5-carboxy-gamma-chromanol [mitochondria] + acetyl-CoA [mitochondria] + AMP [mitochondria] + H2O2 [mitochondria] + NADH [mitochondria] + PPi [mitochondria] | several | - | - | -
(No27) | 4.56121e-06 prot_Q9UHK6 [extracellular] + pmet_HMR_6451 [mitochondria] -> 5-carboxy-gamma-chromanol [mitochondria] + acetyl-CoA [mitochondria] + AMP [mitochondria] + H2O2 [mitochondria] + NADH [mitochondria] + PPi [mitochondria] | several | - | - | -
(No28) | 7.51009e-05 prot_Q9NUI1 [extracellular] + pmet_HMR_6451 [mitochondria] -> 5-carboxy-gamma-chromanol [mitochondria] + acetyl-CoA [mitochondria] + AMP [mitochondria] + H2O2 [mitochondria] + NADH [mitochondria] + PPi [mitochondria] | several | - | - | -
(No1) | 1.87688e-05 prot_P09110 [extracellular] + pmet_HMR_6453 [mitochondria] -> AMP [mitochondria] + gamma-carboxyethyl-hydroxychroman [mitochondria] + H2O2 [mitochondria] + NADH [mitochondria] + PPi [mitochondria] + propanoyl-CoA [mitochondria] | several | - | - | -
(No2) | 1.52877e-07 prot_Q99714 [extracellular] + pmet_HMR_6453 [mitochondria] -> AMP [mitochondria] + gamma-carboxyethyl-hydroxychroman [mitochondria] + H2O2 [mitochondria] + NADH [mitochondria] + PPi [mitochondria] + propanoyl-CoA [mitochondria] | several | - | - | -
(No3) | 2.38368e-06 prot_P40939 [extracellular] + pmet_HMR_6453 [mitochondria] -> AMP [mitochondria] + gamma-carboxyethyl-hydroxychroman [mitochondria] + H2O2 [mitochondria] + NADH [mitochondria] + PPi [mitochondria] + propanoyl-CoA [mitochondria] | several | - | - | -
(No4) | 12.8601 prot_O15254 [extracellular] + pmet_HMR_6453 [mitochondria] -> AMP [mitochondria] + gamma-carboxyethyl-hydroxychroman [mitochondria] + H2O2 [mitochondria] + NADH [mitochondria] + PPi [mitochondria] + propanoyl-CoA [mitochondria] | several | - | - | -
(No5) | 8.41751e-07 prot_O00154 [extracellular] + pmet_HMR_6453 [mitochondria] -> AMP [mitochondria] + gamma-carboxyethyl-hydroxychroman [mitochondria] + H2O2 [mitochondria] + NADH [mitochondria] + PPi [mitochondria] + propanoyl-CoA [mitochondria] | several | - | - | -
(No6) | 1.59642e-07 prot_O14734 [extracellular] + pmet_HMR_6453 [mitochondria] -> AMP [mitochondria] + gamma-carboxyethyl-hydroxychroman [mitochondria] + H2O2 [mitochondria] + NADH [mitochondria] + PPi [mitochondria] + propanoyl-CoA [mitochondria] | several | - | - | -
(No7) | 8.41751e-07 prot_P49753 [extracellular] + pmet_HMR_6453 [mitochondria] -> AMP [mitochondria] + gamma-carboxyethyl-hydroxychroman [mitochondria] + H2O2 [mitochondria] + NADH [mitochondria] + PPi [mitochondria] + propanoyl-CoA [mitochondria] | several | - | - | -
(No8) | 1.46199e-05 prot_P30084 [extracellular] + pmet_HMR_6453 [mitochondria] -> AMP [mitochondria] + gamma-carboxyethyl-hydroxychroman [mitochondria] + H2O2 [mitochondria] + NADH [mitochondria] + PPi [mitochondria] + propanoyl-CoA [mitochondria] | several | - | - | -
(No9) | 4.62963e-05 prot_Q6PCB7 [extracellular] + pmet_HMR_6453 [mitochondria] -> AMP [mitochondria] + gamma-carboxyethyl-hydroxychroman [mitochondria] + H2O2 [mitochondria] + NADH [mitochondria] + PPi [mitochondria] + propanoyl-CoA [mitochondria] | several | - | - | -
(No10) | 1.41723e-06 prot_P51659 [extracellular] + pmet_HMR_6453 [mitochondria] -> AMP [mitochondria] + gamma-carboxyethyl-hydroxychroman [mitochondria] + H2O2 [mitochondria] + NADH [mitochondria] + PPi [mitochondria] + propanoyl-CoA [mitochondria] | several | - | - | -
(No11) | 8.41751e-07 prot_Q14032 [extracellular] + pmet_HMR_6453 [mitochondria] -> AMP [mitochondria] + gamma-carboxyethyl-hydroxychroman [mitochondria] + H2O2 [mitochondria] + NADH [mitochondria] + PPi [mitochondria] + propanoyl-CoA [mitochondria] | several | - | - | -
(No12) | 1.87688e-05 prot_P55084 [extracellular] + pmet_HMR_6453 [mitochondria] -> AMP [mitochondria] + gamma-carboxyethyl-hydroxychroman [mitochondria] + H2O2 [mitochondria] + NADH [mitochondria] + PPi [mitochondria] + propanoyl-CoA [mitochondria] | several | - | - | -
(No13) | 1.52877e-07 prot_Q16836 [extracellular] + pmet_HMR_6453 [mitochondria] -> AMP [mitochondria] + gamma-carboxyethyl-hydroxychroman [mitochondria] + H2O2 [mitochondria] + NADH [mitochondria] + PPi [mitochondria] + propanoyl-CoA [mitochondria] | several | - | - | -
(No14) | 0.00957854 prot_O14975 [extracellular] + pmet_HMR_6453 [mitochondria] -> AMP [mitochondria] + gamma-carboxyethyl-hydroxychroman [mitochondria] + H2O2 [mitochondria] + NADH [mitochondria] + PPi [mitochondria] + propanoyl-CoA [mitochondria] | several | - | - | -
(No15) | 4.62963e-05 prot_Q5K4L6 [extracellular] + pmet_HMR_6453 [mitochondria] -> AMP [mitochondria] + gamma-carboxyethyl-hydroxychroman [mitochondria] + H2O2 [mitochondria] + NADH [mitochondria] + PPi [mitochondria] + propanoyl-CoA [mitochondria] | several | - | - | -
(No16) | 4.62963e-05 prot_Q4L235 [extracellular] + pmet_HMR_6453 [mitochondria] -> AMP [mitochondria] + gamma-carboxyethyl-hydroxychroman [mitochondria] + H2O2 [mitochondria] + NADH [mitochondria] + PPi [mitochondria] + propanoyl-CoA [mitochondria] | several | - | - | -
(No17) | 12.8601 prot_Q15067 [extracellular] + pmet_HMR_6453 [mitochondria] -> AMP [mitochondria] + gamma-carboxyethyl-hydroxychroman [mitochondria] + H2O2 [mitochondria] + NADH [mitochondria] + PPi [mitochondria] + propanoyl-CoA [mitochondria] | several | - | - | -
(No18) | 4.62963e-05 prot_Q96CM8 [extracellular] + pmet_HMR_6453 [mitochondria] -> AMP [mitochondria] + gamma-carboxyethyl-hydroxychroman [mitochondria] + H2O2 [mitochondria] + NADH [mitochondria] + PPi [mitochondria] + propanoyl-CoA [mitochondria] | several | - | - | -
(No19) | 4.62963e-05 prot_Q6P1M0 [extracellular] + pmet_HMR_6453 [mitochondria] -> AMP [mitochondria] + gamma-carboxyethyl-hydroxychroman [mitochondria] + H2O2 [mitochondria] + NADH [mitochondria] + PPi [mitochondria] + propanoyl-CoA [mitochondria] | several | - | - | -
(No20) | 1.87688e-05 prot_P42765 [extracellular] + pmet_HMR_6453 [mitochondria] -> AMP [mitochondria] + gamma-carboxyethyl-hydroxychroman [mitochondria] + H2O2 [mitochondria] + NADH [mitochondria] + PPi [mitochondria] + propanoyl-CoA [mitochondria] | several | - | - | -
(No21) | 4.62963e-05 prot_Q4G176 [extracellular] + pmet_HMR_6453 [mitochondria] -> AMP [mitochondria] + gamma-carboxyethyl-hydroxychroman [mitochondria] + H2O2 [mitochondria] + NADH [mitochondria] + PPi [mitochondria] + propanoyl-CoA [mitochondria] | several | - | - | -
(No22) | 8.41751e-07 prot_Q8N9L9 [extracellular] + pmet_HMR_6453 [mitochondria] -> AMP [mitochondria] + gamma-carboxyethyl-hydroxychroman [mitochondria] + H2O2 [mitochondria] + NADH [mitochondria] + PPi [mitochondria] + propanoyl-CoA [mitochondria] | several | - | - | -
(No23) | 8.41751e-07 prot_Q86TX2 [extracellular] + pmet_HMR_6453 [mitochondria] -> AMP [mitochondria] + gamma-carboxyethyl-hydroxychroman [mitochondria] + H2O2 [mitochondria] + NADH [mitochondria] + PPi [mitochondria] + propanoyl-CoA [mitochondria] | several | - | - | -
(No24) | 4.56121e-06 prot_Q9UHK6 [extracellular] + pmet_HMR_6453 [mitochondria] -> AMP [mitochondria] + gamma-carboxyethyl-hydroxychroman [mitochondria] + H2O2 [mitochondria] + NADH [mitochondria] + PPi [mitochondria] + propanoyl-CoA [mitochondria] | several | - | - | -
(No1) | 0.000606502 prot_Q9HBI6 [extracellular] + pmet_HMR_6464 [cytosol] -> 13-hydroxy-gamma-tocopherol [cytosol] + H2O [cytosol] + NADP+ [cytosol] | several | - | - | -
(No2) | 2.17865e-05 prot_Q6NT55 [extracellular] + pmet_HMR_6464 [cytosol] -> 13-hydroxy-gamma-tocopherol [cytosol] + H2O [cytosol] + NADP+ [cytosol] | several | - | - | -
(No3) | 0.000606502 prot_P78329 [extracellular] + pmet_HMR_6464 [cytosol] -> 13-hydroxy-gamma-tocopherol [cytosol] + H2O [cytosol] + NADP+ [cytosol] | several | - | - | -
(No4) | 2.17865e-05 prot_P98187 [extracellular] + pmet_HMR_6464 [cytosol] -> 13-hydroxy-gamma-tocopherol [cytosol] + H2O [cytosol] + NADP+ [cytosol] | several | - | - | -
(No5) | 9.10747e-06 prot_Q08477 [extracellular] + pmet_HMR_6464 [cytosol] -> 13-hydroxy-gamma-tocopherol [cytosol] + H2O [cytosol] + NADP+ [cytosol] | several | - | - | -
(No1) | 0.000606502 prot_Q9HBI6 [extracellular] + pmet_HMR_6465 [endoplasmic reticulum] -> 13-hydroxy-gamma-tocopherol [endoplasmic reticulum] + H2O [endoplasmic reticulum] + NADP+ [endoplasmic reticulum] | several | - | - | -
(No2) | 2.17865e-05 prot_Q6NT55 [extracellular] + pmet_HMR_6465 [endoplasmic reticulum] -> 13-hydroxy-gamma-tocopherol [endoplasmic reticulum] + H2O [endoplasmic reticulum] + NADP+ [endoplasmic reticulum] | several | - | - | -
(No3) | 0.000606502 prot_P78329 [extracellular] + pmet_HMR_6465 [endoplasmic reticulum] -> 13-hydroxy-gamma-tocopherol [endoplasmic reticulum] + H2O [endoplasmic reticulum] + NADP+ [endoplasmic reticulum] | several | - | - | -
(No4) | 2.17865e-05 prot_P98187 [extracellular] + pmet_HMR_6465 [endoplasmic reticulum] -> 13-hydroxy-gamma-tocopherol [endoplasmic reticulum] + H2O [endoplasmic reticulum] + NADP+ [endoplasmic reticulum] | several | - | - | -
(No5) | 9.10747e-06 prot_Q08477 [extracellular] + pmet_HMR_6465 [endoplasmic reticulum] -> 13-hydroxy-gamma-tocopherol [endoplasmic reticulum] + H2O [endoplasmic reticulum] + NADP+ [endoplasmic reticulum] | several | - | - | -
(No1) | 0.000606502 prot_Q9HBI6 [extracellular] + pmet_HMR_6466 [cytosol] -> 13-carboxy-gamma-tocopherol [cytosol] + H+ [cytosol] + H2O [cytosol] + NADP+ [cytosol] | several | - | - | -
(No2) | 2.17865e-05 prot_Q6NT55 [extracellular] + pmet_HMR_6466 [cytosol] -> 13-carboxy-gamma-tocopherol [cytosol] + H+ [cytosol] + H2O [cytosol] + NADP+ [cytosol] | several | - | - | -
(No3) | 0.000606502 prot_P78329 [extracellular] + pmet_HMR_6466 [cytosol] -> 13-carboxy-gamma-tocopherol [cytosol] + H+ [cytosol] + H2O [cytosol] + NADP+ [cytosol] | several | - | - | -
(No4) | 2.17865e-05 prot_P98187 [extracellular] + pmet_HMR_6466 [cytosol] -> 13-carboxy-gamma-tocopherol [cytosol] + H+ [cytosol] + H2O [cytosol] + NADP+ [cytosol] | several | - | - | -
(No5) | 9.10747e-06 prot_Q08477 [extracellular] + pmet_HMR_6466 [cytosol] -> 13-carboxy-gamma-tocopherol [cytosol] + H+ [cytosol] + H2O [cytosol] + NADP+ [cytosol] | several | - | - | -
(No1) | 0.000606502 prot_Q9HBI6 [extracellular] + pmet_HMR_6467 [endoplasmic reticulum] -> 13-carboxy-gamma-tocopherol [endoplasmic reticulum] + H+ [endoplasmic reticulum] + H2O [endoplasmic reticulum] + NADP+ [endoplasmic reticulum] | several | - | - | -
(No2) | 2.17865e-05 prot_Q6NT55 [extracellular] + pmet_HMR_6467 [endoplasmic reticulum] -> 13-carboxy-gamma-tocopherol [endoplasmic reticulum] + H+ [endoplasmic reticulum] + H2O [endoplasmic reticulum] + NADP+ [endoplasmic reticulum] | several | - | - | -
(No3) | 0.000606502 prot_P78329 [extracellular] + pmet_HMR_6467 [endoplasmic reticulum] -> 13-carboxy-gamma-tocopherol [endoplasmic reticulum] + H+ [endoplasmic reticulum] + H2O [endoplasmic reticulum] + NADP+ [endoplasmic reticulum] | several | - | - | -
(No4) | 2.17865e-05 prot_P98187 [extracellular] + pmet_HMR_6467 [endoplasmic reticulum] -> 13-carboxy-gamma-tocopherol [endoplasmic reticulum] + H+ [endoplasmic reticulum] + H2O [endoplasmic reticulum] + NADP+ [endoplasmic reticulum] | several | - | - | -
(No5) | 9.10747e-06 prot_Q08477 [extracellular] + pmet_HMR_6467 [endoplasmic reticulum] -> 13-carboxy-gamma-tocopherol [endoplasmic reticulum] + H+ [endoplasmic reticulum] + H2O [endoplasmic reticulum] + NADP+ [endoplasmic reticulum] | several | - | - | -
(No1) | 1.87688e-05 prot_P09110 [extracellular] + pmet_HMR_6471 [mitochondria] -> 9-carboxy-gamma-chromanol [mitochondria] + acetyl-CoA [mitochondria] + AMP [mitochondria] + H2O2 [mitochondria] + NADH [mitochondria] + PPi [mitochondria] | several | - | - | -
(No2) | 1.52877e-07 prot_Q99714 [extracellular] + pmet_HMR_6471 [mitochondria] -> 9-carboxy-gamma-chromanol [mitochondria] + acetyl-CoA [mitochondria] + AMP [mitochondria] + H2O2 [mitochondria] + NADH [mitochondria] + PPi [mitochondria] | several | - | - | -
(No3) | 2.38368e-06 prot_P40939 [extracellular] + pmet_HMR_6471 [mitochondria] -> 9-carboxy-gamma-chromanol [mitochondria] + acetyl-CoA [mitochondria] + AMP [mitochondria] + H2O2 [mitochondria] + NADH [mitochondria] + PPi [mitochondria] | several | - | - | -
(No4) | 12.8601 prot_O15254 [extracellular] + pmet_HMR_6471 [mitochondria] -> 9-carboxy-gamma-chromanol [mitochondria] + acetyl-CoA [mitochondria] + AMP [mitochondria] + H2O2 [mitochondria] + NADH [mitochondria] + PPi [mitochondria] | several | - | - | -
(No5) | 8.41751e-07 prot_O00154 [extracellular] + pmet_HMR_6471 [mitochondria] -> 9-carboxy-gamma-chromanol [mitochondria] + acetyl-CoA [mitochondria] + AMP [mitochondria] + H2O2 [mitochondria] + NADH [mitochondria] + PPi [mitochondria] | several | - | - | -
(No6) | 1.59642e-07 prot_O14734 [extracellular] + pmet_HMR_6471 [mitochondria] -> 9-carboxy-gamma-chromanol [mitochondria] + acetyl-CoA [mitochondria] + AMP [mitochondria] + H2O2 [mitochondria] + NADH [mitochondria] + PPi [mitochondria] | several | - | - | -
(No7) | 8.41751e-07 prot_P49753 [extracellular] + pmet_HMR_6471 [mitochondria] -> 9-carboxy-gamma-chromanol [mitochondria] + acetyl-CoA [mitochondria] + AMP [mitochondria] + H2O2 [mitochondria] + NADH [mitochondria] + PPi [mitochondria] | several | - | - | -
(No8) | 1.46199e-05 prot_P30084 [extracellular] + pmet_HMR_6471 [mitochondria] -> 9-carboxy-gamma-chromanol [mitochondria] + acetyl-CoA [mitochondria] + AMP [mitochondria] + H2O2 [mitochondria] + NADH [mitochondria] + PPi [mitochondria] | several | - | - | -
(No9) | 4.62963e-05 prot_Q6PCB7 [extracellular] + pmet_HMR_6471 [mitochondria] -> 9-carboxy-gamma-chromanol [mitochondria] + acetyl-CoA [mitochondria] + AMP [mitochondria] + H2O2 [mitochondria] + NADH [mitochondria] + PPi [mitochondria] | several | - | - | -
(No10) | 1.41723e-06 prot_P51659 [extracellular] + pmet_HMR_6471 [mitochondria] -> 9-carboxy-gamma-chromanol [mitochondria] + acetyl-CoA [mitochondria] + AMP [mitochondria] + H2O2 [mitochondria] + NADH [mitochondria] + PPi [mitochondria] | several | - | - | -
(No11) | 8.41751e-07 prot_Q14032 [extracellular] + pmet_HMR_6471 [mitochondria] -> 9-carboxy-gamma-chromanol [mitochondria] + acetyl-CoA [mitochondria] + AMP [mitochondria] + H2O2 [mitochondria] + NADH [mitochondria] + PPi [mitochondria] | several | - | - | -
(No12) | 1.87688e-05 prot_P55084 [extracellular] + pmet_HMR_6471 [mitochondria] -> 9-carboxy-gamma-chromanol [mitochondria] + acetyl-CoA [mitochondria] + AMP [mitochondria] + H2O2 [mitochondria] + NADH [mitochondria] + PPi [mitochondria] | several | - | - | -
(No13) | 1.52877e-07 prot_Q16836 [extracellular] + pmet_HMR_6471 [mitochondria] -> 9-carboxy-gamma-chromanol [mitochondria] + acetyl-CoA [mitochondria] + AMP [mitochondria] + H2O2 [mitochondria] + NADH [mitochondria] + PPi [mitochondria] | several | - | - | -
(No14) | 0.00957854 prot_O14975 [extracellular] + pmet_HMR_6471 [mitochondria] -> 9-carboxy-gamma-chromanol [mitochondria] + acetyl-CoA [mitochondria] + AMP [mitochondria] + H2O2 [mitochondria] + NADH [mitochondria] + PPi [mitochondria] | several | - | - | -
(No15) | 4.62963e-05 prot_Q5K4L6 [extracellular] + pmet_HMR_6471 [mitochondria] -> 9-carboxy-gamma-chromanol [mitochondria] + acetyl-CoA [mitochondria] + AMP [mitochondria] + H2O2 [mitochondria] + NADH [mitochondria] + PPi [mitochondria] | several | - | - | -
(No16) | 4.62963e-05 prot_Q4L235 [extracellular] + pmet_HMR_6471 [mitochondria] -> 9-carboxy-gamma-chromanol [mitochondria] + acetyl-CoA [mitochondria] + AMP [mitochondria] + H2O2 [mitochondria] + NADH [mitochondria] + PPi [mitochondria] | several | - | - | -
(No17) | 12.8601 prot_Q15067 [extracellular] + pmet_HMR_6471 [mitochondria] -> 9-carboxy-gamma-chromanol [mitochondria] + acetyl-CoA [mitochondria] + AMP [mitochondria] + H2O2 [mitochondria] + NADH [mitochondria] + PPi [mitochondria] | several | - | - | -
(No18) | 4.62963e-05 prot_Q96CM8 [extracellular] + pmet_HMR_6471 [mitochondria] -> 9-carboxy-gamma-chromanol [mitochondria] + acetyl-CoA [mitochondria] + AMP [mitochondria] + H2O2 [mitochondria] + NADH [mitochondria] + PPi [mitochondria] | several | - | - | -
(No19) | 4.62963e-05 prot_Q6P1M0 [extracellular] + pmet_HMR_6471 [mitochondria] -> 9-carboxy-gamma-chromanol [mitochondria] + acetyl-CoA [mitochondria] + AMP [mitochondria] + H2O2 [mitochondria] + NADH [mitochondria] + PPi [mitochondria] | several | - | - | -
(No20) | 1.87688e-05 prot_P42765 [extracellular] + pmet_HMR_6471 [mitochondria] -> 9-carboxy-gamma-chromanol [mitochondria] + acetyl-CoA [mitochondria] + AMP [mitochondria] + H2O2 [mitochondria] + NADH [mitochondria] + PPi [mitochondria] | several | - | - | -
(No21) | 4.62963e-05 prot_Q4G176 [extracellular] + pmet_HMR_6471 [mitochondria] -> 9-carboxy-gamma-chromanol [mitochondria] + acetyl-CoA [mitochondria] + AMP [mitochondria] + H2O2 [mitochondria] + NADH [mitochondria] + PPi [mitochondria] | several | - | - | -
(No22) | 8.41751e-07 prot_Q8N9L9 [extracellular] + pmet_HMR_6471 [mitochondria] -> 9-carboxy-gamma-chromanol [mitochondria] + acetyl-CoA [mitochondria] + AMP [mitochondria] + H2O2 [mitochondria] + NADH [mitochondria] + PPi [mitochondria] | several | - | - | -
(No23) | 8.41751e-07 prot_Q86TX2 [extracellular] + pmet_HMR_6471 [mitochondria] -> 9-carboxy-gamma-chromanol [mitochondria] + acetyl-CoA [mitochondria] + AMP [mitochondria] + H2O2 [mitochondria] + NADH [mitochondria] + PPi [mitochondria] | several | - | - | -
(No24) | 4.56121e-06 prot_Q9UHK6 [extracellular] + pmet_HMR_6471 [mitochondria] -> 9-carboxy-gamma-chromanol [mitochondria] + acetyl-CoA [mitochondria] + AMP [mitochondria] + H2O2 [mitochondria] + NADH [mitochondria] + PPi [mitochondria] | several | - | - | -
(No1) | 1.87688e-05 prot_P09110 [extracellular] + pmet_HMR_6472 [mitochondria] -> 7-carboxy-gamma-chromanol [mitochondria] + AMP [mitochondria] + H2O2 [mitochondria] + NADH [mitochondria] + PPi [mitochondria] + propanoyl-CoA [mitochondria] | several | - | - | -
(No2) | 1.52877e-07 prot_Q99714 [extracellular] + pmet_HMR_6472 [mitochondria] -> 7-carboxy-gamma-chromanol [mitochondria] + AMP [mitochondria] + H2O2 [mitochondria] + NADH [mitochondria] + PPi [mitochondria] + propanoyl-CoA [mitochondria] | several | - | - | -
(No3) | 2.38368e-06 prot_P40939 [extracellular] + pmet_HMR_6472 [mitochondria] -> 7-carboxy-gamma-chromanol [mitochondria] + AMP [mitochondria] + H2O2 [mitochondria] + NADH [mitochondria] + PPi [mitochondria] + propanoyl-CoA [mitochondria] | several | - | - | -
(No4) | 12.8601 prot_O15254 [extracellular] + pmet_HMR_6472 [mitochondria] -> 7-carboxy-gamma-chromanol [mitochondria] + AMP [mitochondria] + H2O2 [mitochondria] + NADH [mitochondria] + PPi [mitochondria] + propanoyl-CoA [mitochondria] | several | - | - | -
(No5) | 8.41751e-07 prot_O00154 [extracellular] + pmet_HMR_6472 [mitochondria] -> 7-carboxy-gamma-chromanol [mitochondria] + AMP [mitochondria] + H2O2 [mitochondria] + NADH [mitochondria] + PPi [mitochondria] + propanoyl-CoA [mitochondria] | several | - | - | -
(No6) | 1.59642e-07 prot_O14734 [extracellular] + pmet_HMR_6472 [mitochondria] -> 7-carboxy-gamma-chromanol [mitochondria] + AMP [mitochondria] + H2O2 [mitochondria] + NADH [mitochondria] + PPi [mitochondria] + propanoyl-CoA [mitochondria] | several | - | - | -
(No7) | 8.41751e-07 prot_P49753 [extracellular] + pmet_HMR_6472 [mitochondria] -> 7-carboxy-gamma-chromanol [mitochondria] + AMP [mitochondria] + H2O2 [mitochondria] + NADH [mitochondria] + PPi [mitochondria] + propanoyl-CoA [mitochondria] | several | - | - | -
(No8) | 1.46199e-05 prot_P30084 [extracellular] + pmet_HMR_6472 [mitochondria] -> 7-carboxy-gamma-chromanol [mitochondria] + AMP [mitochondria] + H2O2 [mitochondria] + NADH [mitochondria] + PPi [mitochondria] + propanoyl-CoA [mitochondria] | several | - | - | -
(No9) | 4.62963e-05 prot_Q6PCB7 [extracellular] + pmet_HMR_6472 [mitochondria] -> 7-carboxy-gamma-chromanol [mitochondria] + AMP [mitochondria] + H2O2 [mitochondria] + NADH [mitochondria] + PPi [mitochondria] + propanoyl-CoA [mitochondria] | several | - | - | -
(No10) | 1.41723e-06 prot_P51659 [extracellular] + pmet_HMR_6472 [mitochondria] -> 7-carboxy-gamma-chromanol [mitochondria] + AMP [mitochondria] + H2O2 [mitochondria] + NADH [mitochondria] + PPi [mitochondria] + propanoyl-CoA [mitochondria] | several | - | - | -
(No11) | 8.41751e-07 prot_Q14032 [extracellular] + pmet_HMR_6472 [mitochondria] -> 7-carboxy-gamma-chromanol [mitochondria] + AMP [mitochondria] + H2O2 [mitochondria] + NADH [mitochondria] + PPi [mitochondria] + propanoyl-CoA [mitochondria] | several | - | - | -
(No12) | 1.87688e-05 prot_P55084 [extracellular] + pmet_HMR_6472 [mitochondria] -> 7-carboxy-gamma-chromanol [mitochondria] + AMP [mitochondria] + H2O2 [mitochondria] + NADH [mitochondria] + PPi [mitochondria] + propanoyl-CoA [mitochondria] | several | - | - | -
(No13) | 1.52877e-07 prot_Q16836 [extracellular] + pmet_HMR_6472 [mitochondria] -> 7-carboxy-gamma-chromanol [mitochondria] + AMP [mitochondria] + H2O2 [mitochondria] + NADH [mitochondria] + PPi [mitochondria] + propanoyl-CoA [mitochondria] | several | - | - | -
(No14) | 0.00957854 prot_O14975 [extracellular] + pmet_HMR_6472 [mitochondria] -> 7-carboxy-gamma-chromanol [mitochondria] + AMP [mitochondria] + H2O2 [mitochondria] + NADH [mitochondria] + PPi [mitochondria] + propanoyl-CoA [mitochondria] | several | - | - | -
(No15) | 4.62963e-05 prot_Q5K4L6 [extracellular] + pmet_HMR_6472 [mitochondria] -> 7-carboxy-gamma-chromanol [mitochondria] + AMP [mitochondria] + H2O2 [mitochondria] + NADH [mitochondria] + PPi [mitochondria] + propanoyl-CoA [mitochondria] | several | - | - | -
(No16) | 4.62963e-05 prot_Q4L235 [extracellular] + pmet_HMR_6472 [mitochondria] -> 7-carboxy-gamma-chromanol [mitochondria] + AMP [mitochondria] + H2O2 [mitochondria] + NADH [mitochondria] + PPi [mitochondria] + propanoyl-CoA [mitochondria] | several | - | - | -
(No17) | 12.8601 prot_Q15067 [extracellular] + pmet_HMR_6472 [mitochondria] -> 7-carboxy-gamma-chromanol [mitochondria] + AMP [mitochondria] + H2O2 [mitochondria] + NADH [mitochondria] + PPi [mitochondria] + propanoyl-CoA [mitochondria] | several | - | - | -
(No18) | 4.62963e-05 prot_Q96CM8 [extracellular] + pmet_HMR_6472 [mitochondria] -> 7-carboxy-gamma-chromanol [mitochondria] + AMP [mitochondria] + H2O2 [mitochondria] + NADH [mitochondria] + PPi [mitochondria] + propanoyl-CoA [mitochondria] | several | - | - | -
(No19) | 4.62963e-05 prot_Q6P1M0 [extracellular] + pmet_HMR_6472 [mitochondria] -> 7-carboxy-gamma-chromanol [mitochondria] + AMP [mitochondria] + H2O2 [mitochondria] + NADH [mitochondria] + PPi [mitochondria] + propanoyl-CoA [mitochondria] | several | - | - | -
(No20) | 1.87688e-05 prot_P42765 [extracellular] + pmet_HMR_6472 [mitochondria] -> 7-carboxy-gamma-chromanol [mitochondria] + AMP [mitochondria] + H2O2 [mitochondria] + NADH [mitochondria] + PPi [mitochondria] + propanoyl-CoA [mitochondria] | several | - | - | -
(No21) | 4.62963e-05 prot_Q4G176 [extracellular] + pmet_HMR_6472 [mitochondria] -> 7-carboxy-gamma-chromanol [mitochondria] + AMP [mitochondria] + H2O2 [mitochondria] + NADH [mitochondria] + PPi [mitochondria] + propanoyl-CoA [mitochondria] | several | - | - | -
(No22) | 8.41751e-07 prot_Q8N9L9 [extracellular] + pmet_HMR_6472 [mitochondria] -> 7-carboxy-gamma-chromanol [mitochondria] + AMP [mitochondria] + H2O2 [mitochondria] + NADH [mitochondria] + PPi [mitochondria] + propanoyl-CoA [mitochondria] | several | - | - | -
(No23) | 8.41751e-07 prot_Q86TX2 [extracellular] + pmet_HMR_6472 [mitochondria] -> 7-carboxy-gamma-chromanol [mitochondria] + AMP [mitochondria] + H2O2 [mitochondria] + NADH [mitochondria] + PPi [mitochondria] + propanoyl-CoA [mitochondria] | several | - | - | -
(No24) | 4.56121e-06 prot_Q9UHK6 [extracellular] + pmet_HMR_6472 [mitochondria] -> 7-carboxy-gamma-chromanol [mitochondria] + AMP [mitochondria] + H2O2 [mitochondria] + NADH [mitochondria] + PPi [mitochondria] + propanoyl-CoA [mitochondria] | several | - | - | -
(No1) | 1.87688e-05 prot_P09110 [extracellular] + pmet_HMR_6473 [mitochondria] -> 5-carboxy-gamma-chromanol [mitochondria] + acetyl-CoA [mitochondria] + AMP [mitochondria] + H2O2 [mitochondria] + NADH [mitochondria] + PPi [mitochondria] | several | - | - | -
(No2) | 1.52877e-07 prot_Q99714 [extracellular] + pmet_HMR_6473 [mitochondria] -> 5-carboxy-gamma-chromanol [mitochondria] + acetyl-CoA [mitochondria] + AMP [mitochondria] + H2O2 [mitochondria] + NADH [mitochondria] + PPi [mitochondria] | several | - | - | -
(No3) | 2.38368e-06 prot_P40939 [extracellular] + pmet_HMR_6473 [mitochondria] -> 5-carboxy-gamma-chromanol [mitochondria] + acetyl-CoA [mitochondria] + AMP [mitochondria] + H2O2 [mitochondria] + NADH [mitochondria] + PPi [mitochondria] | several | - | - | -
(No4) | 12.8601 prot_O15254 [extracellular] + pmet_HMR_6473 [mitochondria] -> 5-carboxy-gamma-chromanol [mitochondria] + acetyl-CoA [mitochondria] + AMP [mitochondria] + H2O2 [mitochondria] + NADH [mitochondria] + PPi [mitochondria] | several | - | - | -
(No5) | 8.41751e-07 prot_O00154 [extracellular] + pmet_HMR_6473 [mitochondria] -> 5-carboxy-gamma-chromanol [mitochondria] + acetyl-CoA [mitochondria] + AMP [mitochondria] + H2O2 [mitochondria] + NADH [mitochondria] + PPi [mitochondria] | several | - | - | -
(No6) | 1.59642e-07 prot_O14734 [extracellular] + pmet_HMR_6473 [mitochondria] -> 5-carboxy-gamma-chromanol [mitochondria] + acetyl-CoA [mitochondria] + AMP [mitochondria] + H2O2 [mitochondria] + NADH [mitochondria] + PPi [mitochondria] | several | - | - | -
(No7) | 8.41751e-07 prot_P49753 [extracellular] + pmet_HMR_6473 [mitochondria] -> 5-carboxy-gamma-chromanol [mitochondria] + acetyl-CoA [mitochondria] + AMP [mitochondria] + H2O2 [mitochondria] + NADH [mitochondria] + PPi [mitochondria] | several | - | - | -
(No8) | 1.46199e-05 prot_P30084 [extracellular] + pmet_HMR_6473 [mitochondria] -> 5-carboxy-gamma-chromanol [mitochondria] + acetyl-CoA [mitochondria] + AMP [mitochondria] + H2O2 [mitochondria] + NADH [mitochondria] + PPi [mitochondria] | several | - | - | -
(No9) | 4.62963e-05 prot_Q6PCB7 [extracellular] + pmet_HMR_6473 [mitochondria] -> 5-carboxy-gamma-chromanol [mitochondria] + acetyl-CoA [mitochondria] + AMP [mitochondria] + H2O2 [mitochondria] + NADH [mitochondria] + PPi [mitochondria] | several | - | - | -
(No10) | 1.41723e-06 prot_P51659 [extracellular] + pmet_HMR_6473 [mitochondria] -> 5-carboxy-gamma-chromanol [mitochondria] + acetyl-CoA [mitochondria] + AMP [mitochondria] + H2O2 [mitochondria] + NADH [mitochondria] + PPi [mitochondria] | several | - | - | -
(No11) | 8.41751e-07 prot_Q14032 [extracellular] + pmet_HMR_6473 [mitochondria] -> 5-carboxy-gamma-chromanol [mitochondria] + acetyl-CoA [mitochondria] + AMP [mitochondria] + H2O2 [mitochondria] + NADH [mitochondria] + PPi [mitochondria] | several | - | - | -

Subsystem: Transport